L-asparagine biosynthesis I in an organism or community that the file does not name
Subsystem of SRR22360819_bin.13 (ParkinsonLab/Chicken_microbiome), a genome-scale metabolic model of an organism or community that the file does not name. It holds 3 reactions and 2 genes.

1. L-Glutamine amidohydrolase (rxn00189_c0), EC 6.3.5.4
   H2O + L-Glutamine -> NH3 + L-Glutamate  (cytosol)
   Genes: k141_132423_9187_7631
   KEGG R00256; MetaNetX MNXR100030

2. L-Aspartate:ammonia ligase (AMP-forming) (rxn00340_c0), EC 6.3.1.1
   ATP + NH3 + L-Aspartate -> 2 H+ + AMP + PPi + L-Asparagine  (cytosol)
   Genes: k141_132423_9187_7631 or k141_5624_24320_23343
   KEGG R00483; MetaNetX MNXR96060

3. L-aspartate:L-glutamine amido-ligase (AMP-forming) (rxn00416_c0), EC 6.3.5.4
   H2O + ATP + L-Glutamine + L-Aspartate -> 2 H+ + AMP + PPi + L-Glutamate + L-Asparagine  (cytosol)
   Genes: k141_132423_9187_7631
   KEGG R00578; MetaNetX MNXR96059

Genes: k141_132423_9187_7631, k141_5624_24320_23343